AGORA2 Acinetobacter baumannii MSP4 16: Tryptophan metabolism
Organism: Acinetobacter baumannii MSP4 16
11 reactions and 20 genes.

- 2 Acetyl-CoA <=> Acetoacetyl-CoA + CoA in the cytosol. Acetyl Coenzyme A C-Acetyltransferase (EC 2.3.1.9), encoded by (G347_RS26950 or G347_RS20170 or G347_RS26170 or G347_RS26215 or G347_RS29320) or (G347_RS26950 or G347_RS26215 or G347_RS29320 or G347_RS36235 or G347_RS20170 or G347_RS24700 or G347_RS26170). Rhea 21039; KEGG R00238; MetaNetX MNXR95194.
- chorismate + L-glutamine => anthranilate + L-glutamate + H+ + Pyruvate in the cytosol. anthranilate synthase (EC 4.1.3.27), encoded by 1278070.3.3300_2.peg or 1278070.3.541_1.peg. MetaNetX MNXR32743.
- anthranilate + 5-Phospho-alpha-D-ribose 1-diphosphate => Diphosphate + N-(5-Phospho-D-ribosyl)anthranilate in the cytosol. anthranilate phosphoribosyltransferase (EC 2.4.2.18), encoded by 1278070.3.3297_5.peg. MetaNetX MNXR68365.
- N-(5-Phospho-D-ribosyl)anthranilate <=> 1-(2-Carboxyphenylamino)-1-deoxy-D-ribulose 5-phosphate in the cytosol. phosphoribosylanthranilate isomerase (EC 5.3.1.24), encoded by 1278070.3.1362_6.peg. MetaNetX MNXR4422.
- 1-(2-Carboxyphenylamino)-1-deoxy-D-ribulose 5-phosphate + H+ => C-(3-Indolyl)-glycerol 3-phosphate + CO2 + H2O in the cytosol. indole-3-glycerol-phosphate synthase (EC 4.1.1.48), encoded by 1278070.3.3296_9.peg. MetaNetX MNXR3091.
- C-(3-Indolyl)-glycerol 3-phosphate + L-serine => Glyceraldehyde 3-phosphate + H2O + L-tryptophan in the cytosol. tryptophan synthase (indoleglycerol phosphate) (EC 4.2.1.20), encoded by 1278070.3.1363_11.peg or 1278070.3.1369_10.peg. MetaNetX MNXR7565.
- C-(3-Indolyl)-glycerol 3-phosphate <=> Glyceraldehyde 3-phosphate + Indole in the cytosol. (1S,2R)-1-C-(indol-3-yl)glycerol 3-phosphate (EC 4.2.1.20), encoded by G347_RS26065 and G347_RS26090. MetaNetX MNXR9546.
- Indole + L-serine => H2O + L-tryptophan in the cytosol. tryptophan synthase (indole) (EC 4.2.1.122, 4.2.1.20), encoded by G347_RS26065 and G347_RS26090.
- chorismate + Ammonium => anthranilate + H2O + H+ + Pyruvate in the cytosol. anthranilate synthase 2 (EC 4.1.3.27), encoded by G347_RS35760 and G347_RS22095. MetaNetX MNXR81688.
- N-formyl-L-kynurenine + H2O => L-kynurenine + Formate + H+ in the cytosol. N-Formyl-L-Kynurenine Amidohydrolase (EC 3.5.1.9), encoded by G347_RS27355. Rhea 13012; KEGG R01959; MetaNetX MNXR99596.
- H2O + 3-hydroxy-L-kynurenine => 3-hydroxyanthranilate + L-alanine in the cytosol. 3-Hydroxy-L-Kynurenine Hydrolase (EC 3.7.1.3), encoded by G347_RS27345. Rhea 25146; KEGG R02668; MetaNetX MNXR100656.

Genes: G347_RS26950, G347_RS20170, G347_RS26170, G347_RS26215, G347_RS29320, G347_RS36235, G347_RS24700, 1278070.3.3297_5.peg, 1278070.3.3300_2.peg, 1278070.3.541_1.peg, G347_RS35760, G347_RS22095, G347_RS27355, G347_RS27345, 1278070.3.3296_9.peg, 1278070.3.1362_6.peg, 1278070.3.1363_11.peg, 1278070.3.1369_10.peg, G347_RS26065, G347_RS26090